AGORA2 Escherichia coli 10 0821: Xenobiotics metabolism
Organism: Escherichia coli 10 0821
36 reactions and 39 genes.

1. 2-Aryl-2-methylmalonate carboxy-lyase
   2-Aryl-2-methylmalonate + H+ <=> 2-Arylpropionate + CO2  (cytosol)
   Genes: WP_001283490.1 or BD73_RS09565

2. alcophosphamide:NAD+ oxidoreductase
   Aldophosphamide + H+ + NADH <=> Alcophosphamide + NAD+  (cytosol)
   Genes: BD73_RS00395 or BD73_RS00635 or BD73_RS20700 or BD73_RS15340 or BD73_RS14105

3. 2-carboxybenzaldehyde dehydrogenase
   H2O + NAD+ + o-Formylbenzoic acid <=> 2 H+ + NADH + Phthalate  (cytosol)
   Genes: WP_000799956.1 or BD73_RS04925

4. Cyclohexylamine:oxygen oxidoreductase (deaminating)
   Cyclohexylamine + H2O + O2 => Cyclohexanone + Hydrogen peroxide + Ammonium  (cytosol)
   Genes: WP_001094279.1 or BD73_RS08620

5. (1-Hydroxycyclohexan-1-yl)acetyl-CoA cyclohexanone-lyase
   (1-Hydroxycyclohexan-1-yl)acetyl-CoA <=> Acetyl-CoA + Cyclohexanone + H+  (cytosol)
   Genes: WP_001013510.1 or BD73_RS20565

6. cyclohexane-1,2-dione acylhydrolase (decyclizing)
   6-Oxohexanoate + H+ <=> Cyclohexan-1,2-dione + H2O  (cytosol)
   Genes: BD73_RS10660

7. cis-2-Chloro-4-carboxymethylenebut-2-en-1,4-olide cis-trans-isomerase
   cis-2-Chlorodienelactone <=> trans-2-Chlorodienelactone  (cytosol)
   Genes: BD73_RS10665 or WP_000781198.1

8. cis-3-Chloro-2-propene-1-ol:NAD+ oxidoreductase
   cis-3-Chloro-2-propene-1-ol + NAD+ <=> cis-3-Chloroallyl aldehyde + H+ + NADH  (cytosol)
   Genes: BD73_RS00635 or BD73_RS00395 or BD73_RS20700 or BD73_RS15340 or BD73_RS14105

9. Cephalosporin-C acetylhdrolase
   Cephalosporin C + H2O <=> Acetate + Deacetylcephalosporin C + H+  (cytosol)
   Genes: WP_001301462.1

10. Dichloromethane chloride-lyase (chloride-hydrolysing)
   Dichloromethane + H2O <=> 2 Hydrochloric Acid + formaldehyde  (cytosol)
   Genes: WP_000281680.1 or BD73_RS03060 or BD73_RS06420

11. formaldehyde:NAD+ oxidoreductase (mycothiol-formylating)
   formaldehyde + Mycothiol + NAD+ <=> H+ + NADH + S-Formylmycothiol  (cytosol)
   Genes: BD73_RS04925 or WP_000799956.1

12. 5,6-dihydro-5-fluorouracil amidohydrolase
   5,6-Dihydro-5-fluorouracil + H2O <=> alpha-Fluoro-beta-ureidopropionic acid + H+  (cytosol)
   Genes: BD73_RS01180

13. 5-deoxy-5-fluorocytidine aminohydrolase
   5-Deoxy-5-fluorocytidine + H2O + H+ <=> 5-Deoxy-5-fluorouridine + Ammonium  (cytosol)
   Genes: BD73_RS19670

14. N-Formimino-L-aspartate iminohydrolase
   H2O + N-Formimino-L-aspartate <=> N-Formyl-L-aspartate + Ammonium  (cytosol)
   Genes: BD73_RS19735

15. ATP:5-fluorodeoxyuridine 5-phosphotransferase
   5-Fluorodeoxyuridine + ATP <=> 5-Fluorodeoxyuridine monophosphate + ADP  (cytosol)
   Genes: WP_001173673.1

16. ATP:5-fluorouridine 5-phosphotransferase
   5-Fluorouridine + ATP <=> 5-Fluorouridine monophosphate + ADP  (cytosol)
   Genes: WP_000808389.1 or BD73_RS07610

17. 5-fluorouridine monophosphate:diphosphate phospho-alpha-D-ribosyl-transferase
   5-Fluorouracil + H+ + 5-Phospho-alpha-D-ribose 1-diphosphate <=> 5-Fluorouridine monophosphate + Diphosphate  (cytosol)
   Genes: WP_000334221.1 or BD73_RS09840

18. ATP:guanidinoethyyl-methyl-phosphate phosphotransferase
   ATP + Guanidinoethyl methyl phosphate <=> ADP + H+ + N-Phosphoguanidinoethyl methyl phosphate  (cytosol)
   Genes: WP_000529576.1 or BD73_RS08995

19. 4-Hydroxybenzoylformate carboxy-lyase
   4-Hydroxybenzoylformate + H+ <=> 4-Hydroxybenzaldehyde (iJN746) + CO2  (cytosol)
   Genes: BD73_RS12515

20. Trichloroethanol:NAD+ Oxidoreductase, EC 1.1.1.1
   Chloral Hydrate + H+ + NADH => Trichloroethanol + H2O + NAD+  (cytosol)
   Genes: BD73_RS14105 or BD73_RS15340 or BD73_RS20700 or BD73_RS00635 or BD73_RS00395
   KEGG R07105

21. 4-Hydroxymethylsalicylaldehyde: NAD+ Oxidoreductase
   2-Hydroxy-4-hydroxymethyl-benzaldehyde + H2O + NAD+ <=> 4-Hydroxymethylsalicylate + 2 H+ + NADH  (cytosol)
   Genes: BD73_RS04925 or WP_000799956.1

22. 1-Hydroxy-2-naphthaldehyde: NAD+ Oxidoreductase
   1-Hydroxy-2-naphthaldehyde + H2O + NAD+ <=> 1-Hydroxy-2-naphthoate + 2 H+ + NADH  (cytosol)
   Genes: BD73_RS04925 or WP_000799956.1

23. 2-hydroxy-6-oxocyclohexane-1-carbonyl-CoA hydrolase (decyclizing)
   6-Oxo-2-hydroxycyclohexane-1-carboxyl-CoA + H2O <=> 3-Hydroxypimelyl-CoA + H+  (cytosol)
   Genes: BD73_RS10575 or BD73_RS20550

24. 4-hydroxy-5-phenyltetrahydro-1,3-oxazin-2-one:NAD+ oxidoreductase
   4-Hydroxy-5-phenyltetrahydro-1,3-oxazin-2-one + NAD+ <=> 5-Phenyl-1,3-oxazinane-2,4-dione + H+ + NADH  (cytosol)
   Genes: BD73_RS14105 or BD73_RS15340 or BD73_RS20700 or BD73_RS00635 or BD73_RS00395

25. 3-Isopropylbut-3-enoyl-CoA thioesterase
   3-Isopropylbut-3-enoyl-CoA + H2O <=> 3-Isopropylbut-3-enoic acid + CoA + 2 H+  (cytosol)
   Genes: BD73_RS20550 or BD73_RS10575

26. 2-Ketocyclohexane-1-carboxyl-CoA Hydrolase
   2-Oxocyclohexane-1-carbonyl-CoA + H2O <=> 2 H+ + Pimeloyl-CoA  (cytosol)
   Genes: BD73_RS10575 or BD73_RS20550

27. ATP:5-methyldeoxycytidine-5-phosphate phosphotransferase
   ATP + Deoxy-5-methylcytidylate <=> 5-Methyldeoxycytidine diphosphate + ADP  (cytosol)
   Genes: WP_000224573.1

28. 3-Methylsalicylaldehyde: NAD+ Oxidoreductase
   H2O + 2-Hydroxy-3-methylbenzaldehyde + NAD+ <=> 3-Methylsalicylate + 2 H+ + NADH  (cytosol)
   Genes: BD73_RS04925 or WP_000799956.1

29. 1-Naphthaldehyde: NAD+ Oxidoreductase
   1-Naphthaldehyde + H2O + NAD+ <=> alpha-Naphthoic acid + 2 H+ + NADH  (cytosol)
   Genes: BD73_RS04925 or WP_000799956.1

30. 2-Naphthaldehyde: NAD+ Oxidoreductase
   2-Naphthaldehyde + H2O + NAD+ <=> beta-Naphthoic acid + 2 H+ + NADH  (cytosol)
   Genes: WP_000799956.1 or BD73_RS04925

31. Penicillin hydrolase
   H2O + Penicillin <=> H+ + Penicilloic acid  (cytosol)
   Genes: BD73_RS01180

32. Penicillin G Hydrolase
   H2O + Penicillin G => Benzylpenicilloic acid + H+  (cytosol)
   Genes: BD73_RS01180

33. 2-phenyl-1,3-propanediol monocarbamate:NAD+ oxidoreductase
   2-Phenyl-1,3-propanediol monocarbamate + NAD+ <=> 3-Carbamoyl-2-phenylpropionaldehyde + H+ + NADH  (cytosol)
   Genes: BD73_RS14105 or BD73_RS15340 or BD73_RS20700 or BD73_RS00395 or BD73_RS00635

34. trans-3-Chloro-2-propene-1-ol:NAD+ oxidoreductase
   NAD+ + trans-3-Chloro-2-propene-1-ol <=> H+ + NADH + trans-3-Chloroallyl aldehyde  (cytosol)
   Genes: BD73_RS14105 or BD73_RS15340 or BD73_RS20700 or BD73_RS00635 or BD73_RS00395

35. 6-thioinosine 5-monophosphate:NAD+ oxidoreductase
   6-Thioinosine 5-monophosphate + H2O + NAD+ <=> 6-Thioxanthine 5-monophosphate + H+ + NADH  (cytosol)
   Genes: WP_001299507.1

36. ATP:viomycin O-phosphotransferase
   ATP + Viomycin <=> ADP + H+ + O-Phosphoviomycin  (cytosol)
   Genes: WP_000024297.1 or BD73_RS16795 or BD73_RS01745 or WP_000002907.1

Genes: WP_001283490.1, BD73_RS09565, BD73_RS00395, BD73_RS00635, BD73_RS20700, BD73_RS15340, BD73_RS14105, WP_000799956.1, BD73_RS04925, WP_001094279.1, BD73_RS08620, BD73_RS10660, BD73_RS10665, WP_000781198.1, WP_001301462.1, WP_000281680.1, BD73_RS03060, BD73_RS06420, BD73_RS01180, BD73_RS19670, BD73_RS19735, WP_001173673.1, WP_000808389.1, BD73_RS07610, WP_000334221.1, BD73_RS09840, WP_000529576.1, BD73_RS08995, BD73_RS12515, WP_001013510.1, BD73_RS20565, BD73_RS10575, BD73_RS20550, WP_000224573.1, WP_001299507.1, WP_000024297.1, BD73_RS16795, BD73_RS01745, WP_000002907.1